Path2Models BMID000000141998: Fatty acid elongation
Organism: Drosophila melanogaster
31 reactions and 29 genes.
The model assigns no subsystems; reactions are grouped by the KEGG pathway of their KEGG reaction, so a group may be only a fragment of its pathway. Arrows are two-way because the pipeline did not curate directions.

- H(+) + (E)-hexadec-2-enoyl-CoA + NADPH <=> NADP(+) + palmitoyl-CoA in the intracellular. hexadecanoyl-CoA:NADP+ trans-2-oxidoreductase (EC 1.3.1.38, 1.3.1.8), encoded by CG16935 [Dmel_CG16935] or Mcad [Dmel_CG12262] or CG17544 [Dmel_CG17544] or CG4586 [Dmel_CG4586] or ACOX1 [Dmel_CG5009] or Acadvl [Dmel_CG7461] or Acox3 [Dmel_CG9527] or Acox57D-p [Dmel_CG9707] or Acox57D-d [Dmel_CG9709]. KEGG R01278.
- H(+) + NADPH + trans-tetradec-2-enoyl-CoA <=> myristoyl-CoA(4-) + NADP(+) in the intracellular. trans-Tetradec-2-enoyl-CoA reductase (EC 1.3.1.38, 1.3.1.8), encoded by CG16935 [Dmel_CG16935] or Mcad [Dmel_CG12262] or CG17544 [Dmel_CG17544] or CG4586 [Dmel_CG4586] or ACOX1 [Dmel_CG5009] or Acadvl [Dmel_CG7461] or Acox3 [Dmel_CG9527] or Acox57D-p [Dmel_CG9707] or Acox57D-d [Dmel_CG9709]. KEGG R03989.
- H(+) + NADPH + trans-dodec-2-enoyl-CoA(4-) <=> lauroyl-CoA(4-) + NADP(+) in the intracellular. trans-Dodec-2-enoyl-CoA reductase (EC 1.3.1.38, 1.3.1.8), encoded by CG16935 [Dmel_CG16935] or Mcad [Dmel_CG12262] or CG17544 [Dmel_CG17544] or CG4586 [Dmel_CG4586] or ACOX1 [Dmel_CG5009] or Acox3 [Dmel_CG9527] or Acox57D-p [Dmel_CG9707] or Acox57D-d [Dmel_CG9709]. KEGG R03856.
- CoA + 3-oxotetradecanoyl-CoA <=> acetyl-CoA(4-) + lauroyl-CoA(4-) in the intracellular. Lauroyl-CoA:acetyl-CoA C-acyltransferase (EC 2.3.1.155, 2.3.1.16, 2.3.1.9), encoded by Mtpbeta [Dmel_CG4581] or yip2 [Dmel_CG4600]. KEGG R03858.
- CoA + 3-oxopalmitoyl-CoA(4-) <=> acetyl-CoA(4-) + myristoyl-CoA(4-) in the intracellular. myristoyl-CoA:acetylCoA C-myristoyltransferase (EC 2.3.1.155, 2.3.1.16, 2.3.1.9), encoded by Mtpbeta [Dmel_CG4581] or yip2 [Dmel_CG4600]. KEGG R03991.
- CoA + 3-oxolauroyl-CoA <=> acetyl-CoA(4-) + decanoyl-CoA in the intracellular. Decanoyl-CoA:acetyl-CoA C-acyltransferase (EC 2.3.1.155, 2.3.1.16, 2.3.1.9), encoded by Mtpbeta [Dmel_CG4581] or yip2 [Dmel_CG4600]. KEGG R04742.
- CoA + 3-oxodecanoyl-CoA <=> acetyl-CoA(4-) + octanoyl-CoA(4-) in the intracellular. Octanoyl-CoA:acetyl-CoA C-acyltransferase (EC 2.3.1.155, 2.3.1.16, 2.3.1.9), encoded by Mtpbeta [Dmel_CG4581] or yip2 [Dmel_CG4600]. KEGG R03778.
- CoA + 3-oxooctanoyl-CoA <=> acetyl-CoA(4-) + hexanoyl-CoA in the intracellular. Hexanoyl-CoA:acetyl-CoA C-acyltransferase (EC 2.3.1.155, 2.3.1.16, 2.3.1.9), encoded by Mtpbeta [Dmel_CG4581] or yip2 [Dmel_CG4600]. KEGG R04747.
- CoA + 3-oxohexanoyl-CoA <=> acetyl-CoA(4-) + butanoyl-CoA in the intracellular. butanoyl-CoA:acetyl-CoA C-butanoyltransferase (EC 2.3.1.155, 2.3.1.16, 2.3.1.9), encoded by Mtpbeta [Dmel_CG4581] or yip2 [Dmel_CG4600] or Acat1 [Dmel_CG10932] or Acat2 [Dmel_CG9149]. KEGG R01177.
- CoA + 3-oxo-fatty acyl-CoA <=> acetyl-CoA(4-) + acyl-CoA in the intracellular. Acyl-CoA:acetyl-CoA C-acyltransferase (EC 2.3.1.16), encoded by Mtpbeta [Dmel_CG4581] or yip2 [Dmel_CG4600]. KEGG R00391.
- H(+) + trans-2,3-didehydroacyl-CoA + NADPH <=> acyl-CoA + NADP(+) in the intracellular. acyl-CoA:NADP+ 2-oxidoreductase (EC 1.3.1.37, 1.3.1.38, 1.3.1.8, 1.3.1.93), encoded by Sc2 [Dmel_CG10849] or CG16935 [Dmel_CG16935]. KEGG R00385, R00387.
- CoA + CO(2) + 3-oxo-fatty acyl-CoA <=> malonyl-CoA(5-) + acyl-CoA in the intracellular. acyl-CoA:malonyl-CoA C-acyltransferase (decarboxylating) (EC 2.3.1.199), encoded by Elo68beta [Dmel_CG11801] or Elo68alpha [Dmel_CG32072]. KEGG R09419.
- H(+) + trans-dec-2-enoyl-CoA + NADPH <=> decanoyl-CoA + NADP(+) in the intracellular. trans-Dec-2-enoyl-CoA reductase (EC 1.3.1.38, 1.3.1.8), encoded by CG16935 [Dmel_CG16935] or Mcad [Dmel_CG12262] or CG17544 [Dmel_CG17544] or CG4586 [Dmel_CG4586] or ACOX1 [Dmel_CG5009] or Acox3 [Dmel_CG9527] or Acox57D-p [Dmel_CG9707] or Acox57D-d [Dmel_CG9709]. KEGG R04753.
- H(+) + NADPH + trans-oct-2-enoyl-CoA <=> octanoyl-CoA(4-) + NADP(+) in the intracellular. trans-Oct-2-enoyl-CoA reductase (EC 1.3.1.38, 1.3.1.8), encoded by CG16935 [Dmel_CG16935] or Mcad [Dmel_CG12262] or CG17544 [Dmel_CG17544] or CG4586 [Dmel_CG4586] or ACOX1 [Dmel_CG5009] or Acox3 [Dmel_CG9527] or Acox57D-p [Dmel_CG9707] or Acox57D-d [Dmel_CG9709]. KEGG R03776.
- H(+) + NADPH + trans-hex-2-enoyl-CoA <=> NADP(+) + hexanoyl-CoA in the intracellular. trans-Hex-2-enoyl-CoA reductase (EC 1.3.1.38, 1.3.1.8), encoded by CG16935 [Dmel_CG16935] or Mcad [Dmel_CG12262] or CG17544 [Dmel_CG17544] or CG3902 [Dmel_CG3902] or CG4586 [Dmel_CG4586] or Arc42 [Dmel_CG4703] or ACOX1 [Dmel_CG5009] or Acox3 [Dmel_CG9527] or Acox57D-p [Dmel_CG9707] or Acox57D-d [Dmel_CG9709]. KEGG R06985.
- H(+) + NADPH + 3-oxo-fatty acyl-CoA <=> NADP(+) + (R)-3-hydroxyacyl-CoA in the intracellular. (3R)-3-Hydroxyacyl-CoA:NADP+ oxidoreductase (EC 1.1.1.330, 1.1.1.36), encoded by spidey [Dmel_CG1444]. KEGG R01779.
- H2O + palmitoyl-CoA <=> H(+) + palmitate + CoA in the intracellular. Palmitoyl-CoA hydrolase (EC 3.1.2.2, 3.1.2.22), encoded by Ppt1 [Dmel_CG12108] or Ppt2 [Dmel_CG4851] or CG3961 [Dmel_CG3961] or bgm [Dmel_CG4501] or Acsl [Dmel_CG8732] or MetaCyc_FBGN0039855_MONOMER or MetaCyc_FBGN0031844_MONOMER. KEGG R01274.
- H2O + (E)-hexadec-2-enoyl-CoA <=> (S)-3-hydroxypalmitoyl-CoA in the intracellular. (S)-3-Hydroxyhexadecanoyl-CoA hydro-lyase (EC 4.2.1.17, 4.2.1.74), encoded by Mtpalpha [Dmel_CG4389] or Echs1 [Dmel_CG6543]. KEGG R04738.
- H(+) + NADH(2-) + 3-oxopalmitoyl-CoA(4-) <=> NAD(+) + (S)-3-hydroxypalmitoyl-CoA in the intracellular. (S)-3-Hydroxyhexadecanoyl-CoA:NAD+ oxidoreductase (EC 1.1.1.211, 1.1.1.35), encoded by Mtpalpha [Dmel_CG4389]. KEGG R04737.
- H(+) + NADH(2-) + 3-oxotetradecanoyl-CoA <=> (S)-3-hydroxytetradecanoyl-CoA + NAD(+) in the intracellular. (S)-3-Hydroxytetradecanoyl-CoA:NAD+ oxidoreductase (EC 1.1.1.211, 1.1.1.35), encoded by Mtpalpha [Dmel_CG4389]. KEGG R04739.
- H2O + trans-tetradec-2-enoyl-CoA <=> (S)-3-hydroxytetradecanoyl-CoA in the intracellular. (S)-3-Hydroxytetradecanoyl-CoA hydro-lyase (EC 4.2.1.17, 4.2.1.74), encoded by Mtpalpha [Dmel_CG4389] or Echs1 [Dmel_CG6543]. KEGG R04740.
- H(+) + NADH(2-) + 3-oxolauroyl-CoA <=> (S)-3-hydroxylauroyl-CoA + NAD(+) in the intracellular. (S)-3-hydroxydodecanoyl-CoA:NAD+ oxidoreductase (EC 1.1.1.211, 1.1.1.35), encoded by Mtpalpha [Dmel_CG4389]. KEGG R04741.
- H2O + trans-dodec-2-enoyl-CoA(4-) <=> (S)-3-hydroxylauroyl-CoA in the intracellular. (S)-3-Hydroxydodecanoyl-CoA hydro-lyase (EC 4.2.1.17, 4.2.1.74), encoded by Mtpalpha [Dmel_CG4389] or Echs1 [Dmel_CG6543]. KEGG R04170.
- H(+) + NADH(2-) + 3-oxodecanoyl-CoA <=> (S)-3-hydroxydecanoyl-CoA + NAD(+) in the intracellular. (S)-hydroxydecanoyl-CoA:NAD+ oxidoreductase (EC 1.1.1.211, 1.1.1.35), encoded by Mtpalpha [Dmel_CG4389]. KEGG R04743.
- H2O + trans-dec-2-enoyl-CoA <=> (S)-3-hydroxydecanoyl-CoA in the intracellular. (S)-Hydroxydecanoyl-CoA hydro-lyase (EC 4.2.1.17, 4.2.1.74), encoded by Mtpalpha [Dmel_CG4389] or Echs1 [Dmel_CG6543]. KEGG R04744.
- H(+) + NADH(2-) + 3-oxooctanoyl-CoA <=> (S)-3-hydroxyoctanoyl-CoA + NAD(+) in the intracellular. (S)-hydroxyoctanoyl-CoA:NAD+ oxidoreductase (EC 1.1.1.211, 1.1.1.35), encoded by Mtpalpha [Dmel_CG4389]. KEGG R04745.
- H2O + trans-oct-2-enoyl-CoA <=> (S)-3-hydroxyoctanoyl-CoA in the intracellular. (S)-Hydroxyoctanoyl-CoA hydro-lyase (EC 4.2.1.17, 4.2.1.74), encoded by Mtpalpha [Dmel_CG4389] or Echs1 [Dmel_CG6543]. KEGG R04746.
- H(+) + NADH(2-) + 3-oxohexanoyl-CoA <=> (S)-3-hydroxyhexanoyl-CoA + NAD(+) in the intracellular. (S)-hydroxyhexanoyl-CoA:NAD+ oxidoreductase (EC 1.1.1.211, 1.1.1.35), encoded by Mtpalpha [Dmel_CG4389]. KEGG R04748.
- H2O + trans-hex-2-enoyl-CoA <=> (S)-3-hydroxyhexanoyl-CoA in the intracellular. (S)-Hydroxyhexanoyl-CoA hydro-lyase (EC 4.2.1.-, 4.2.1.17, 4.2.1.74), encoded by Mtpalpha [Dmel_CG4389] or Echs1 [Dmel_CG6543]. KEGG R04749.
- H(+) + NADH(2-) + 3-oxo-fatty acyl-CoA <=> NAD(+) + (S)-3-hydroxyacyl-CoA in the intracellular. (3S)-3-Hydroxyacyl-CoA:NAD+ oxidoreductase (EC 1.1.1.211, 1.1.1.35), encoded by Mtpalpha [Dmel_CG4389]. KEGG R01778.
- H2O + trans-2,3-didehydroacyl-CoA <=> (S)-3-hydroxyacyl-CoA in the intracellular. (3S)-3-Hydroxyacyl-CoA hydro-lyase (EC 4.2.1.134, 4.2.1.17, 4.2.1.74), encoded by Hacd1 [Dmel_CG6746] or Mtpalpha [Dmel_CG4389] or Echs1 [Dmel_CG6543]. KEGG R02685.